Transport in an organism or community that the file does not name
Subsystem of P3_A12 (Mvgnu/glyclact), a genome-scale metabolic model of an organism or community that the file does not name. It holds 163 reactions and 163 genes.
The model file names no subsystems; reactions are grouped by the subsystem or pathway that their identifiers have in BiGG, VMH, KEGG or MetaCyc, so a group may be only a fragment of its pathway.

reaction | equation | compartment | EC | gene rule | PMID
2 hydroxy 3 methylbutanoate transport | 2 hydroxy 3 methyl butanoate [cytosol] + H+ [cytosol] → 2 hydroxy 3 methyl butanoate [extracellular space] + H+ [extracellular space] | several | - | - | -
2 hydroxy 3 methylpentanoate transport | 2 hydroxy 3 methyl pentanoate [cytosol] + H+ [cytosol] → 2 hydroxy 3 methyl pentanoate [extracellular space] + H+ [extracellular space] | several | - | - | -
2  hydroxymethyl phenol transport inout via proton symport | 2 Hydroxymethyl phenol [extracellular space] + H+ [extracellular space] ⇌ 2 Hydroxymethyl phenol [cytosol] + H+ [cytosol] | several | - | - | -
2-Oxobutanoate transport (transport mechanism unknown - evidence from biolog data) | 2-Oxobutanoate [extracellular space] ⇌ 2-Oxobutanoate [cytosol] | several | - | - | -
2 Phosphoglycolate transport inout via proton symport | 2-Phosphoglycolate [extracellular space] + H+ [extracellular space] ⇌ 2-Phosphoglycolate [cytosol] + H+ [cytosol] | several | - | - | -
3  CMP transport in via proton symport | 3 CMP [extracellular space] + H+ [extracellular space] → 3 CMP [cytosol] + H+ [cytosol] | several | - | - | -
3GMP transport via diffusion (extracellular to cytoplasm) | Guanosine 3 phosphate [extracellular space] ⇌ Guanosine 3 phosphate [cytosol] | several | - | - | -
3 methylbutanoic acid transport H symport | 3 methylbutanoic acid [cytosol] + H+ [cytosol] ⇌ 3 methylbutanoic acid [extracellular space] + H+ [extracellular space] | several | - | - | -
3  UMP transport in via proton symport | 3 UMP [extracellular space] + H+ [extracellular space] → 3 UMP [cytosol] + H+ [cytosol] | several | - | - | -
Trans-4-Hydroxy-L-proline transport (transport mechanism unknown - evidence from biolog data) | Trans 4 Hydroxy L proline [extracellular space] ⇌ Trans 4 Hydroxy L proline [cytosol] | several | - | - | -
N-Acetyl-D-glucosamine transport via PEP:Pyr PTS | N-Acetyl-D-glucosamine [extracellular space] + Phosphoenolpyruvate [cytosol] → N-Acetyl-D-glucosamine 6-phosphate [cytosol] + Pyruvate [cytosol] | several | - | GMKJHAEL_00450 and GMKJHAEL_00451 | -
Galactose transport via PTS | D-Galactose [extracellular space] + Phosphoenolpyruvate [cytosol] ⇌ D-Galactose 6-phosphate [cytosol] + Pyruvate [cytosol] | several | - | GMKJHAEL_01539 | -
Lactose transport via PEP:Pyr PTS | Lactose [extracellular space] + Phosphoenolpyruvate [cytosol] ⇌ Lactose-6-phosphate [cytosol] + Pyruvate [cytosol] | several | - | GMKJHAEL_01539 | -
Dipeptide transport via ABC system ala-gln | Ala-Gln [extracellular space] + ATP [cytosol] + H2O [cytosol] → ADP [cytosol] + Ala-Gln [cytosol] + H+ [cytosol] + Phosphate [cytosol] | several | - | GMKJHAEL_02150 | -
Dipeptide transport via ABC system ala-gly | L-alanylglycine [extracellular space] + ATP [cytosol] + H2O [cytosol] → ADP [cytosol] + L-alanylglycine [cytosol] + H+ [cytosol] + Phosphate [cytosol] | several | - | GMKJHAEL_02150 | -
Dipeptide transport via ABC system ala-his | Ala-His [extracellular space] + ATP [cytosol] + H2O [cytosol] → ADP [cytosol] + Ala-His [cytosol] + H+ [cytosol] + Phosphate [cytosol] | several | - | GMKJHAEL_02150 | -
Dipeptide transport via ABC system ala-leu | Ala-Leu [extracellular space] + ATP [cytosol] + H2O [cytosol] → ADP [cytosol] + Ala-Leu [cytosol] + H+ [cytosol] + Phosphate [cytosol] | several | - | GMKJHAEL_02150 | -
Dipeptide transport via ABC system ala-thr | Ala-L-Thr-L [extracellular space] + ATP [cytosol] + H2O [cytosol] → ADP [cytosol] + Ala-L-Thr-L [cytosol] + H+ [cytosol] + Phosphate [cytosol] | several | - | GMKJHAEL_02150 | -
L-alanine transport via ABC system | L-Alanine [extracellular space] + ATP [cytosol] + H2O [cytosol] → ADP [cytosol] + L-Alanine [cytosol] + H+ [cytosol] + Phosphate [cytosol] | several | - | GMKJHAEL_00497 or GMKJHAEL_00543 or GMKJHAEL_01631 | -
D-Allose transport (transport mechanism unknown - evidence from biolog data) | D-Allose [extracellular space] ⇌ D-Allose [cytosol] | several | - | - | -
AMP transport inout via proton symport | AMP [extracellular space] + H+ [extracellular space] → AMP [cytosol] + H+ [cytosol] | several | - | - | -
Arbutin transport via PEPPyr PTS | Arbutin [extracellular space] + Phosphoenolpyruvate [cytosol] → Arbutin 6-phosphate [cytosol] + Pyruvate [cytosol] | several | - | GMKJHAEL_00052 | -
L-arabinose transport via ABC system | L-Arabinose [extracellular space] + ATP [cytosol] + H2O [cytosol] → ADP [cytosol] + L-Arabinose [cytosol] + H+ [cytosol] + Phosphate [cytosol] | several | 3.6.3.17 | GMKJHAEL_01764 | -
L-arabinose transport via proton symport | L-Arabinose [extracellular space] + H+ [extracellular space] → L-Arabinose [cytosol] + H+ [cytosol] | several | - | GMKJHAEL_01775 or GMKJHAEL_02129 | -
Arginineornithine antiporter | L-Arginine [extracellular space] + L Ornithine [cytosol] ⇌ L-Arginine [cytosol] + L Ornithine [extracellular space] | several | - | GMKJHAEL_01127 or GMKJHAEL_01131 | -
L-ascorbate transport via PEP:Pyr PTS | L-Ascorbate [extracellular space] + Phosphoenolpyruvate [cytosol] → L-ascorbate-6-phosphate [cytosol] + Pyruvate [cytosol] | several | - | GMKJHAEL_00792 and GMKJHAEL_00793 | -
Arsenite transport via diffusion (extracellular to cytoplasm) | Arsenite [cytosol] ⇌ Arsenite [extracellular space] | several | - | - | -
L-aspartate transport via ABC system | L-Aspartate [extracellular space] + ATP [cytosol] + H2O [cytosol] → ADP [cytosol] + L-Aspartate [cytosol] + H+ [cytosol] + Phosphate [cytosol] | several | 3.6.3.21 | GMKJHAEL_00543 or GMKJHAEL_01631 or GMKJHAEL_02577 | -
Beta Alanine transport in via proton symport | Beta-Alanine [extracellular space] + H+ [extracellular space] → Beta-Alanine [cytosol] + H+ [cytosol] | several | - | GMKJHAEL_02377 | -
R R  butanediol transport | R R 2 3 Butanediol [cytosol] ⇌ R R 2 3 Butanediol [extracellular space] | several | - | - | -
Biotin ABC transporter | ATP [cytosol] + Biotin [extracellular space] + H2O [cytosol] → ADP [cytosol] + Biotin [cytosol] + H+ [cytosol] + Phosphate [cytosol] | several | - | GMKJHAEL_00205 and GMKJHAEL_00206 and GMKJHAEL_00208 and GMKJHAEL_00956 | -
Calcium efflux  via ABC system | ATP [cytosol] + Calcium [cytosol] + H2O [cytosol] → ADP [cytosol] + Calcium [extracellular space] + H+ [cytosol] + Phosphate [cytosol] | several | 3.6.3.8 | GMKJHAEL_01967 | -
Cadmium transport out via ABC system | ATP [cytosol] + Cadmium [cytosol] + H2O [cytosol] → ADP [cytosol] + Cadmium [extracellular space] + H+ [cytosol] + Phosphate [cytosol] | several | 3.6.3.3, 3.6.3.46 | GMKJHAEL_00473 or GMKJHAEL_02350 | -
Cadminum transport out via antiport | Cadmium [cytosol] + H+ [extracellular space] + Potassium [extracellular space] → Cadmium [extracellular space] + H+ [cytosol] + Potassium [cytosol] | several | - | GMKJHAEL_00771 | -
Potassium transport via uniport (facilitated diffusion) | Potassium [extracellular space] ⇌ Potassium [cytosol] | several | - | GMKJHAEL_02335 | -
Methanethiol diffusion | Methanethiol [extracellular space] ⇌ Methanethiol [cytosol] | several | - | - | -
Choline sulfate transport in via ABC system | ATP [cytosol] + Choline sulfate [extracellular space] + H2O [cytosol] → ADP [cytosol] + Choline sulfate [cytosol] + H+ [cytosol] + Phosphate [cytosol] | several | - | GMKJHAEL_01604 | -
COAt | CoA [extracellular space] ⇌ CoA [cytosol] | several | - | - | -
L-carnitine transport via ABC system | ATP [cytosol] + L-Carnitine [extracellular space] + H2O [cytosol] → ADP [cytosol] + L-Carnitine [cytosol] + H+ [cytosol] + Phosphate [cytosol] | several | - | GMKJHAEL_01604 | -
Crotonobetaine transport in via ABC system | ATP [cytosol] + Crotonobetaine [extracellular space] + H2O [cytosol] → ADP [cytosol] + Crotonobetaine [cytosol] + H+ [cytosol] + Phosphate [cytosol] | several | - | GMKJHAEL_01604 | -
L-cysteine transport via ABC system | ATP [cytosol] + L-Cysteine [extracellular space] + H2O [cytosol] → ADP [cytosol] + L-Cysteine [cytosol] + H+ [cytosol] + Phosphate [cytosol] | several | 3.6.3.21 | GMKJHAEL_00543 or GMKJHAEL_01631 or (GMKJHAEL_01632 and GMKJHAEL_01633 and GMKJHAEL_02577) | -
Major Facilitator(MFS) TCDB:2.A.1.14.6 | Chloride [extracellular space] ⇌ Chloride [cytosol] | several | - | - | -
D-alanine transport via proton symport | D-Alanine [extracellular space] + H+ [extracellular space] → D-Alanine [cytosol] + H+ [cytosol] | several | - | GMKJHAEL_00121 or GMKJHAEL_00122 or GMKJHAEL_01451 or GMKJHAEL_02132 | -
Dodecanoate transport via proton symport | Dodecanoate (n-C12:0) [periplasm] + H+ [periplasm] → Dodecanoate (n-C12:0) [cytosol] + H+ [cytosol] | several | - | - | -
Dipeptide transport via ABC system  ala asp | Ala L asp L [extracellular space] + ATP [cytosol] + H2O [cytosol] → ADP [cytosol] + Ala L asp L [cytosol] + H+ [cytosol] + Phosphate [cytosol] | several | - | GMKJHAEL_02150 | -
Dipeptide transport via ABC system  gly glu | ATP [cytosol] + Gly glu L [extracellular space] + H2O [cytosol] → ADP [cytosol] + Gly glu L [cytosol] + H+ [cytosol] + Phosphate [cytosol] | several | - | GMKJHAEL_02150 | -
Dipeptide transport via ABC system  met ala | ATP [cytosol] + H2O [cytosol] + Met L ala L C8H16N2O3S [extracellular space] → ADP [cytosol] + H+ [cytosol] + Met L ala L C8H16N2O3S [cytosol] + Phosphate [cytosol] | several | - | GMKJHAEL_02150 | -
Dipeptide transport via ABC system  gly asp | ATP [cytosol] + Gly asp L [extracellular space] + H2O [cytosol] → ADP [cytosol] + Gly asp L [cytosol] + H+ [cytosol] + Phosphate [cytosol] | several | - | GMKJHAEL_02150 | -
Dipeptide transport via ABC system  gly pro L | ATP [cytosol] + Gly pro L C7H12N2O3 [extracellular space] + H2O [cytosol] → ADP [cytosol] + Gly pro L C7H12N2O3 [cytosol] + H+ [cytosol] + Phosphate [cytosol] | several | - | GMKJHAEL_02150 | -
Dipeptide transport via ABC system  cgly | ATP [cytosol] + Cys Gly [extracellular space] + H2O [cytosol] → ADP [cytosol] + Cys Gly [cytosol] + H+ [cytosol] + Phosphate [cytosol] | several | - | GMKJHAEL_02150 | -
Dipeptide transport via ABC system  ala glu | Ala L glu L [extracellular space] + ATP [cytosol] + H2O [cytosol] → ADP [cytosol] + Ala L glu L [cytosol] + H+ [cytosol] + Phosphate [cytosol] | several | - | GMKJHAEL_02150 | -
Dipeptide transport via ABC system  gly asn | ATP [cytosol] + Gly asn L [extracellular space] + H2O [cytosol] → ADP [cytosol] + Gly asn L [cytosol] + H+ [cytosol] + Phosphate [cytosol] | several | - | GMKJHAEL_02150 | -
D-serine transport via proton symport | H+ [extracellular space] + D-Serine [extracellular space] → H+ [cytosol] + D-Serine [cytosol] | several | - | GMKJHAEL_00121 or GMKJHAEL_00122 or GMKJHAEL_01451 or GMKJHAEL_02132 | -
DTMP transport inout via proton symport | DTMP [extracellular space] + H+ [extracellular space] → DTMP [cytosol] + H+ [cytosol] | several | - | - | -
Iron (II) transport via ABC system | ATP [cytosol] + Fe2+ [extracellular space] + H2O [cytosol] → ADP [cytosol] + Fe2+ [cytosol] + H+ [cytosol] + Phosphate [cytosol] | several | - | GMKJHAEL_00301 or GMKJHAEL_01506 or GMKJHAEL_01680 or (GMKJHAEL_01676 and GMKJHAEL_01677 and GMKJHAEL_01678) | -
Iron (III) transport via ABC system | ATP [cytosol] + Iron (Fe3+) [extracellular space] + H2O [cytosol] → ADP [cytosol] + Iron (Fe3+) [cytosol] + H+ [cytosol] + Phosphate [cytosol] | several | 3.6.3.30 | GMKJHAEL_00019 or GMKJHAEL_00867 or (GMKJHAEL_00147 and GMKJHAEL_00148 and GMKJHAEL_00149 and GMKJHAEL_00150) | -
Formate transport in via proton symport | Formate [extracellular space] + H+ [extracellular space] → Formate [cytosol] + H+ [cytosol] | several | - | GMKJHAEL_01601 | -
D-fructose transport via PEP:Pyr PTS | D-Fructose [extracellular space] + Phosphoenolpyruvate [cytosol] → D-Fructose 1-phosphate [cytosol] + Pyruvate [cytosol] | several | - | (GMKJHAEL_00450 and GMKJHAEL_00451 and GMKJHAEL_00878) or (GMKJHAEL_00450 and GMKJHAEL_00451 and GMKJHAEL_00879) or (GMKJHAEL_00450 and GMKJHAEL_00451 and GMKJHAEL_00880) or (GMKJHAEL_00450 and GMKJHAEL_00451 and GMKJHAEL_01610) | -
Galactitol transport via PEP:Pyr PTS | Galactitol [extracellular space] + Phosphoenolpyruvate [cytosol] → Galactitol 1-phosphate [cytosol] + Pyruvate [cytosol] | several | - | GMKJHAEL_00450 and GMKJHAEL_00451 | -
D galactose transport in via proton symport | D-Galactose [extracellular space] + H+ [extracellular space] → D-Galactose [cytosol] + H+ [cytosol] | several | - | GMKJHAEL_01042 | -
D-glucosamine transport via PEP:Pyr PTS | D-Glucosamine [extracellular space] + Phosphoenolpyruvate [cytosol] → D-Glucosamine 6-phosphate [cytosol] + Pyruvate [cytosol] | several | - | GMKJHAEL_00052 or GMKJHAEL_01729 | -
D gluconate transport via proton symport | D Gluconate [extracellular space] + H+ [extracellular space] → D Gluconate [cytosol] + H+ [cytosol] | several | - | GMKJHAEL_02091 | -
D-glucose transport via ABC system | ATP [cytosol] + D-Glucose [extracellular space] + H2O [cytosol] → ADP [cytosol] + D-Glucose [cytosol] + H+ [cytosol] + Phosphate [cytosol] | several | 3.6.3.17 | GMKJHAEL_01764 or (GMKJHAEL_01355 and GMKJHAEL_01765) | -
D-glucose transport via PEP:Pyr PTS | D-Glucose [extracellular space] + Phosphoenolpyruvate [cytosol] → D-Glucose 6-phosphate [cytosol] + Pyruvate [cytosol] | several | - | GMKJHAEL_00052 or GMKJHAEL_01729 or GMKJHAEL_02569 or (GMKJHAEL_00450 and GMKJHAEL_00451 and GMKJHAEL_00878) or (GMKJHAEL_00450 and GMKJHAEL_00451 and GMKJHAEL_00879) or (GMKJHAEL_00450 and GMKJHAEL_00451 and GMKJHAEL_00880) | -
L-glutamine transport via ABC system | ATP [cytosol] + L-Glutamine [extracellular space] + H2O [cytosol] → ADP [cytosol] + L-Glutamine [cytosol] + H+ [cytosol] + Phosphate [cytosol] | several | 3.6.3.21 | GMKJHAEL_00543 or GMKJHAEL_01597 or GMKJHAEL_01631 or GMKJHAEL_01708 or (GMKJHAEL_00933 and GMKJHAEL_00934) or (GMKJHAEL_01708 and GMKJHAEL_01948) or (GMKJHAEL_01631 and GMKJHAEL_01632 and GMKJHAEL_01633) | -
L-glutamate transport via ABC system | ATP [cytosol] + L-Glutamate [extracellular space] + H2O [cytosol] → ADP [cytosol] + L-Glutamate [cytosol] + H+ [cytosol] + Phosphate [cytosol] | several | 3.6.3.21 | GMKJHAEL_00543 or GMKJHAEL_01631 or GMKJHAEL_02577 or (GMKJHAEL_00971 and GMKJHAEL_00972) | -
Glycine betaine transport via ABC system | ATP [cytosol] + Glycine betaine [extracellular space] + H2O [cytosol] → ADP [cytosol] + Glycine betaine [cytosol] + H+ [cytosol] + Phosphate [cytosol] | several | - | GMKJHAEL_01604 or (GMKJHAEL_00234 and GMKJHAEL_02529) or (GMKJHAEL_01401 and GMKJHAEL_01402) or (GMKJHAEL_01416 and GMKJHAEL_01417) | -
Sn-Glycerol 3-phosphate transport via ABC system | ATP [cytosol] + Glycerol 3-phosphate [extracellular space] + H2O [cytosol] → ADP [cytosol] + Glycerol 3-phosphate [cytosol] + H+ [cytosol] + Phosphate [cytosol] | several | 3.6.3.20 | GMKJHAEL_01764 or GMKJHAEL_02129 | -
Glycerol-3-phosphate : phosphate antiporter | Glycerol 3-phosphate [extracellular space] + Phosphate [cytosol] → Glycerol 3-phosphate [cytosol] + Phosphate [extracellular space] | several | - | GMKJHAEL_01861 | -
Gly-Cys ABC transporters | ATP [cytosol] + Gly-Cys [extracellular space] + H2O [cytosol] → ADP [cytosol] + Gly-Cys [cytosol] + Phosphate [cytosol] | several | - | GMKJHAEL_02150 | -
Dipeptide transport via ABC system gly-gln | ATP [cytosol] + Gly-Gln [extracellular space] + H2O [cytosol] → ADP [cytosol] + Gly-Gln [cytosol] + H+ [cytosol] + Phosphate [cytosol] | several | - | GMKJHAEL_02150 | -
Tripeptide transport | ATP [cytosol] + Glycine-glycine-glutamine tripeptide [extracellular space] + H2O [cytosol] → ADP [cytosol] + Glycine-glycine-glutamine tripeptide [cytosol] + H+ [cytosol] + Phosphate [cytosol] | several | - | GMKJHAEL_02150 | -
Gly-Leu ABC transporters | ATP [cytosol] + Gly-Leu [extracellular space] + H2O [cytosol] → ADP [cytosol] + Gly-Leu [cytosol] + Phosphate [cytosol] | several | - | GMKJHAEL_02150 | -
Dipeptide transport via ABC system gly-met | ATP [cytosol] + Gly-Met [extracellular space] + H2O [cytosol] → ADP [cytosol] + Gly-Met [cytosol] + H+ [cytosol] + Phosphate [cytosol] | several | - | GMKJHAEL_02150 | -
Gly-Phe ABC transporters | ATP [cytosol] + Gly-Phe [extracellular space] + H2O [cytosol] → ADP [cytosol] + Gly-Phe [cytosol] + Phosphate [cytosol] | several | - | GMKJHAEL_02150 | -
Gly-Try ABC transporters | ATP [cytosol] + Gly-Tyr [extracellular space] + H2O [cytosol] → ADP [cytosol] + Gly-Tyr [cytosol] + Phosphate [cytosol] | several | - | GMKJHAEL_02150 | -
Glutathione transport | ATP [cytosol] + Reduced glutathione [extracellular space] + H2O [cytosol] → ADP [cytosol] + Reduced glutathione [cytosol] + H+ [cytosol] + Phosphate [cytosol] | several | - | GMKJHAEL_01565 or (GMKJHAEL_01565 and GMKJHAEL_02586) or (GMKJHAEL_01632 and GMKJHAEL_02577) | -
Hexadecanoate transport via proton symport | H+ [periplasm] + Hexadecanoate (n-C16:0) [periplasm] → H+ [cytosol] + Hexadecanoate (n-C16:0) [cytosol] | several | - | - | -
L-histidine transport via ABC system | ATP [cytosol] + H2O [cytosol] + L-Histidine [extracellular space] → ADP [cytosol] + H+ [cytosol] + L-Histidine [cytosol] + Phosphate [cytosol] | several | 3.6.3.21 | GMKJHAEL_00543 or GMKJHAEL_01631 | -
Hydroxymethl pyrimidine phosphate ABC transport | 4-Amino-5-hydroxymethyl-2-methylpyrimidine [extracellular space] + ATP [cytosol] + H2O [cytosol] → 4-Amino-5-hydroxymethyl-2-methylpyrimidine [cytosol] + ADP [cytosol] + H+ [cytosol] + Phosphate [cytosol] | several | - | GMKJHAEL_00152 or GMKJHAEL_00153 or (GMKJHAEL_00152 and GMKJHAEL_00153) | -
Hydroquinone transport inout via proton symport | H+ [extracellular space] + Hydroquinone [extracellular space] ⇌ H+ [cytosol] + Hydroquinone [cytosol] | several | - | - | -
L-isoleucine transport via ABC system | ATP [cytosol] + H2O [cytosol] + L-Isoleucine [extracellular space] → ADP [cytosol] + H+ [cytosol] + L-Isoleucine [cytosol] + Phosphate [cytosol] | several | - | GMKJHAEL_00497 or GMKJHAEL_00543 or GMKJHAEL_01631 | -
L isoleucine reversible transport via proton symport | H+ [extracellular space] + L-Isoleucine [extracellular space] → H+ [cytosol] + L-Isoleucine [cytosol] | several | - | GMKJHAEL_00777 | -
Potassium ABC transporter | ATP [cytosol] + H2O [cytosol] + Potassium [extracellular space] → ADP [cytosol] + H+ [cytosol] + Potassium [cytosol] + Phosphate [cytosol] | several | 3.6.3.10, 3.6.3.12 | GMKJHAEL_00597 and GMKJHAEL_00598 and GMKJHAEL_00599 | -
Lactose transport via ABC system (import) | ATP [cytosol] + H2O [cytosol] + Lactose [extracellular space] → ADP [cytosol] + H+ [cytosol] + Lactose [cytosol] + Phosphate [cytosol] | several | - | GMKJHAEL_01764 | -
Cysteate transport via ABC system | L-Cysteate [extracellular space] + ATP [cytosol] + H2O [cytosol] → L-Cysteate [cytosol] + ADP [cytosol] + H+ [cytosol] + Phosphate [cytosol] | several | - | GMKJHAEL_00867 | -
L-leucine transport via ABC system | ATP [cytosol] + H2O [cytosol] + L-Leucine [extracellular space] → ADP [cytosol] + H+ [cytosol] + L-Leucine [cytosol] + Phosphate [cytosol] | several | - | GMKJHAEL_00497 or GMKJHAEL_00543 or GMKJHAEL_01631 | -
L leucine reversible transport via proton symport | H+ [extracellular space] + L-Leucine [extracellular space] → H+ [cytosol] + L-Leucine [cytosol] | several | - | GMKJHAEL_00457 or GMKJHAEL_00777 | -
Lipoate transport via proton symport | H+ [extracellular space] + Lipoate [extracellular space] → H+ [cytosol] + Lipoate [cytosol] | several | - | GMKJHAEL_00507 | -
Tripeptide transport | ATP [cytosol] + H2O [cytosol] + Lysine-glutamine-glycine tripeptide [extracellular space] → ADP [cytosol] + H+ [cytosol] + Lysine-glutamine-glycine tripeptide [cytosol] + Phosphate [cytosol] | several | - | GMKJHAEL_02150 | -
Maltohexaose transport via ABC system | ATP [cytosol] + H2O [cytosol] + Maltohexaose [extracellular space] → ADP [cytosol] + H+ [cytosol] + Maltohexaose [cytosol] + Phosphate [cytosol] | several | - | GMKJHAEL_00058 and GMKJHAEL_01764 | -
Maltotriose transport via ABC system | ATP [cytosol] + H2O [cytosol] + Maltotriose [extracellular space] → ADP [cytosol] + H+ [cytosol] + Maltotriose [cytosol] + Phosphate [cytosol] | several | 3.6.3 | GMKJHAEL_00058 and GMKJHAEL_01764 | -
Maltose transport via ABC system | ATP [cytosol] + H2O [cytosol] + Maltose [extracellular space] → ADP [cytosol] + H+ [cytosol] + Maltose [cytosol] + Phosphate [cytosol] | several | 3.6.3.19 | GMKJHAEL_00058 or GMKJHAEL_01355 or GMKJHAEL_01764 or (GMKJHAEL_01355 and GMKJHAEL_01765) or (GMKJHAEL_00854 and GMKJHAEL_00855 and GMKJHAEL_00856) or (GMKJHAEL_02128 and GMKJHAEL_02129 and GMKJHAEL_02130) | -
Maltose transport via PEP:Pyr PTS | Maltose [extracellular space] + Phosphoenolpyruvate [cytosol] → Maltose 6'-phosphate [cytosol] + Pyruvate [cytosol] | several | - | GMKJHAEL_00052 | -
L malate reversible transport via proton symport | H+ [extracellular space] + L-Malate [extracellular space] → H+ [cytosol] + L-Malate [cytosol] | several | - | GMKJHAEL_01652 | -
MAN1P transport inout via proton symport | H+ [extracellular space] + D-Mannose 1-phosphate [extracellular space] ⇌ H+ [cytosol] + D-Mannose 1-phosphate [cytosol] | several | - | - | -
D-mannose transport via PEP:Pyr PTS | D-Mannose [extracellular space] + Phosphoenolpyruvate [cytosol] → D-Mannose 6-phosphate [cytosol] + Pyruvate [cytosol] | several | - | GMKJHAEL_01545 or (GMKJHAEL_00450 and GMKJHAEL_00451 and GMKJHAEL_00878) or (GMKJHAEL_00450 and GMKJHAEL_00451 and GMKJHAEL_00879) or (GMKJHAEL_00450 and GMKJHAEL_00451 and GMKJHAEL_00880) or (GMKJHAEL_01546 and GMKJHAEL_01547 and GMKJHAEL_01548) | -
D-methionine transport via ABC system | ATP [cytosol] + H2O [cytosol] + D-Methionine [extracellular space] → ADP [cytosol] + H+ [cytosol] + D-Methionine [cytosol] + Phosphate [cytosol] | several | - | GMKJHAEL_01115 or GMKJHAEL_01597 or (GMKJHAEL_00155 and GMKJHAEL_00156 and GMKJHAEL_00157) or (GMKJHAEL_00155 and GMKJHAEL_00156 and GMKJHAEL_00158) or (GMKJHAEL_00155 and GMKJHAEL_00156 and GMKJHAEL_00159) or (GMKJHAEL_00155 and GMKJHAEL_00156 and GMKJHAEL_00160) or (GMKJHAEL_01631 and GMKJHAEL_01632 and GMKJHAEL_01633) | -
L methionine R oxide transport via ABC system | ATP [cytosol] + H2O [cytosol] + L methionine R oxide [extracellular space] → ADP [cytosol] + H+ [cytosol] + L methionine R oxide [cytosol] + Phosphate [cytosol] | several | - | GMKJHAEL_01597 or (GMKJHAEL_01631 and GMKJHAEL_01632 and GMKJHAEL_01633) | -
L methionine S oxide transport via ABC system | ATP [cytosol] + H2O [cytosol] + L Methionine S oxide [extracellular space] → ADP [cytosol] + H+ [cytosol] + L Methionine S oxide [cytosol] + Phosphate [cytosol] | several | - | GMKJHAEL_01597 or (GMKJHAEL_01631 and GMKJHAEL_01632 and GMKJHAEL_01633) | -
L-methionine transport via ABC system | ATP [cytosol] + H2O [cytosol] + L-Methionine [extracellular space] → ADP [cytosol] + H+ [cytosol] + L-Methionine [cytosol] + Phosphate [cytosol] | several | - | GMKJHAEL_00543 or GMKJHAEL_01597 or GMKJHAEL_01631 or (GMKJHAEL_00155 and GMKJHAEL_00156 and GMKJHAEL_00157) or (GMKJHAEL_00155 and GMKJHAEL_00156 and GMKJHAEL_00158) or (GMKJHAEL_00155 and GMKJHAEL_00156 and GMKJHAEL_00159) or (GMKJHAEL_00155 and GMKJHAEL_00156 and GMKJHAEL_00160) or (GMKJHAEL_01631 and GMKJHAEL_01632 and GMKJHAEL_01633) | -
D-Mannitol 1-phosphate transport (transport mechanism unknown - evidence from biolog data) | D-Mannitol 1-phosphate [extracellular space] ⇌ D-Mannitol 1-phosphate [cytosol] | several | - | - | -
Mannitol transport via PEP:Pyr PTS | D-Mannitol [extracellular space] + Phosphoenolpyruvate [cytosol] → D-Mannitol 1-phosphate [cytosol] + Pyruvate [cytosol] | several | - | GMKJHAEL_00523 or (GMKJHAEL_00450 and GMKJHAEL_00451 and GMKJHAEL_00522 and GMKJHAEL_00524) | -
Manganese transport via ABC system | ATP [cytosol] + H2O [cytosol] + Manganese [extracellular space] → ADP [cytosol] + H+ [cytosol] + Manganese [cytosol] + Phosphate [cytosol] | several | 3.6.3.35 | GMKJHAEL_01654 or GMKJHAEL_02036 or GMKJHAEL_02373 or (GMKJHAEL_01318 and GMKJHAEL_01319 and GMKJHAEL_01320) | -
Manganese transport in via proton symport | H+ [extracellular space] + Manganese [extracellular space] → H+ [cytosol] + Manganese [cytosol] | several | - | GMKJHAEL_00734 or GMKJHAEL_00982 | -
Methanesulfonate transport via ABC system | ATP [cytosol] + H2O [cytosol] + Methanesulfonate [extracellular space] → ADP [cytosol] + H+ [cytosol] + Methanesulfonate [cytosol] + Phosphate [cytosol] | several | - | GMKJHAEL_00867 | -
Sodium proton antiporter (H:NA is 2) | 2 H+ [extracellular space] + Sodium [cytosol] → 2 H+ [cytosol] + Sodium [extracellular space] | several | - | GMKJHAEL_00985 | -
Nickel transport via ABC system | ATP [cytosol] + H2O [cytosol] + Nickel [extracellular space] → ADP [cytosol] + H+ [cytosol] + Nickel [cytosol] + Phosphate [cytosol] | several | 3.6.3.24 | GMKJHAEL_01597 or GMKJHAEL_02392 or GMKJHAEL_02588 | -
Octadecanoate transport via proton symport | H+ [periplasm] + Octadecanoate (n-C18:0) [periplasm] → H+ [cytosol] + Octadecanoate (n-C18:0) [cytosol] | several | - | - | -
Octadecenoate transport via proton symport | H+ [periplasm] + Octadecenoate (n-C18:1) [periplasm] → H+ [cytosol] + Octadecenoate (n-C18:1) [cytosol] | several | - | - | -
L phenylalanine reversible transport via proton symport | H+ [extracellular space] + L-Phenylalanine [extracellular space] → H+ [cytosol] + L-Phenylalanine [cytosol] | several | - | GMKJHAEL_01451 | -
Phosphate transport via ABC system | ATP [cytosol] + H2O [cytosol] + Phosphate [extracellular space] → ADP [cytosol] + H+ [cytosol] + 2 Phosphate [cytosol] | several | 3.6.3.27 | GMKJHAEL_00888 and GMKJHAEL_00889 and GMKJHAEL_00890 and GMKJHAEL_00891 and GMKJHAEL_00892 and GMKJHAEL_00893 | -
Propanoyl phosphate transport (transport mechanism unknown - evidence from biolog data) | Propanoyl phosphate [extracellular space] ⇌ Propanoyl phosphate [cytosol] | several | - | - | -
Diphosphate transport in via ABC system | ATP [cytosol] + H2O [cytosol] + Diphosphate [extracellular space] → ADP [cytosol] + H+ [cytosol] + Phosphate [cytosol] + Diphosphate [cytosol] | several | - | GMKJHAEL_00888 and GMKJHAEL_00889 and GMKJHAEL_00890 and GMKJHAEL_00891 and GMKJHAEL_00892 and GMKJHAEL_00893 | -
Tripeptide Opp3 transport | ATP [cytosol] + H2O [cytosol] + Proline-histidine-glutamine tripeptide [extracellular space] → ADP [cytosol] + H+ [cytosol] + Phosphate [cytosol] + Proline-histidine-glutamine tripeptide [cytosol] | several | - | GMKJHAEL_00129 and GMKJHAEL_00130 and GMKJHAEL_00131 and GMKJHAEL_00132 and GMKJHAEL_00133 | -
L-proline transport via ABC system | ATP [cytosol] + H2O [cytosol] + L-Proline [extracellular space] → ADP [cytosol] + H+ [cytosol] + Phosphate [cytosol] + L-Proline [cytosol] | several | - | GMKJHAEL_00543 or GMKJHAEL_01631 or GMKJHAEL_01654 or (GMKJHAEL_01401 and GMKJHAEL_01402) | -
Putrescine transport via ABC system | ATP [cytosol] + H2O [cytosol] + Putrescine [extracellular space] → ADP [cytosol] + H+ [cytosol] + Phosphate [cytosol] + Putrescine [cytosol] | several | 3.6.3.31 | GMKJHAEL_00575 or GMKJHAEL_02100 or GMKJHAEL_02529 or (GMKJHAEL_00648 and GMKJHAEL_00649 and GMKJHAEL_00650 and GMKJHAEL_00651) | -
Agmatine/putrescine antiporter (periplasm) | Agmatine [periplasm] + Putrescine [cytosol] ⇌ Agmatine [cytosol] + Putrescine [periplasm] | several | - | - | -
Raffinose transport in via proton symport | H+ [extracellular space] + Raffinose [extracellular space] → H+ [cytosol] + Raffinose [cytosol] | several | - | - | -
Riboflavin transport in via proton symport | H+ [extracellular space] + Riboflavin C17H20N4O6 [extracellular space] → H+ [cytosol] + Riboflavin C17H20N4O6 [cytosol] | several | - | GMKJHAEL_01272 or (GMKJHAEL_00205 and GMKJHAEL_00206 and GMKJHAEL_00208) | -
L-Rhamnose transport (transport mechanism unknown - evidence from biolog data) | L-Rhamnose [extracellular space] ⇌ L-Rhamnose [cytosol] | several | - | - | -
L-rhamnose transport (ATP-dependent) | ATP [cytosol] + H2O [cytosol] + L-Rhamnose [extracellular space] → ADP [cytosol] + H+ [cytosol] + Phosphate [cytosol] + L-Rhamnose [cytosol] | several | - | GMKJHAEL_02395 and GMKJHAEL_02396 | -
Salicin transport via PEP:Pyr PTS | Phosphoenolpyruvate [cytosol] + Salicin [extracellular space] → Pyruvate [cytosol] + Salicin 6-phosphate [cytosol] | several | - | GMKJHAEL_00052 | -
Tripeptide transport | ATP [cytosol] + H2O [cytosol] + Serine-glutamine-glycine tripeptide [extracellular space] → ADP [cytosol] + H+ [cytosol] + Phosphate [cytosol] + Serine-glutamine-glycine tripeptide [cytosol] | several | - | GMKJHAEL_02150 or (GMKJHAEL_00129 and GMKJHAEL_00130 and GMKJHAEL_00131 and GMKJHAEL_00132 and GMKJHAEL_00133) | -
L serine reversible transport via proton symport | H+ [extracellular space] + L-Serine [extracellular space] → H+ [cytosol] + L-Serine [cytosol] | several | - | GMKJHAEL_01451 or GMKJHAEL_02132 | -
Siderophore Mediated Iron Acquisition: Staphyloferrin A transport via ABC | ATP [cytosol] + H2O [cytosol] + Iron bound extracellular staphyloferrin B [extracellular space] → ADP [cytosol] + Fe2+ [cytosol] + H+ [cytosol] + Phosphate [cytosol] + Staphyloferrin B [cytosol] | several | - | GMKJHAEL_01680 | -
STFRNBt | Staphyloferrin B [cytosol] → Staphyloferrin B [extracellular space] | several | - | GMKJHAEL_00418 | -
Siderophore Mediated Iron Acquisition: Staphyloferrin B transport via ABC | ATP [cytosol] + H2O [cytosol] + Iron bound extracellular staphyloferrin A [extracellular space] → ADP [cytosol] + Fe2+ [cytosol] + H+ [cytosol] + Phosphate [cytosol] + Staphyloferrin A [cytosol] | several | - | GMKJHAEL_01680 | -
Siderophore Mediated Iron Acquisition: Staphyloferrin A export | ATP [cytosol] + H2O [cytosol] + Staphyloferrin A [cytosol] → ADP [cytosol] + H+ [cytosol] + Phosphate [cytosol] + Staphyloferrin A [extracellular space] | several | - | GMKJHAEL_01680 | -
Sulfate transport in via proton symport | H+ [extracellular space] + Sulfate [extracellular space] → H+ [cytosol] + Sulfate [cytosol] | several | - | GMKJHAEL_00517 | -
Spermidine transport via ABC system | ATP [cytosol] + H2O [cytosol] + Spermidine [extracellular space] → ADP [cytosol] + H+ [cytosol] + Phosphate [cytosol] + Spermidine [cytosol] | several | 3.6.3.31 | GMKJHAEL_00575 or GMKJHAEL_02100 or GMKJHAEL_02529 or (GMKJHAEL_00648 and GMKJHAEL_00649 and GMKJHAEL_00650 and GMKJHAEL_00651) | -
Sucrose transport via PEP:Pyr PTS | Phosphoenolpyruvate [cytosol] + Sucrose [extracellular space] → Pyruvate [cytosol] + Sucrose 6-phosphate [cytosol] | several | - | GMKJHAEL_00052 or GMKJHAEL_02108 or (GMKJHAEL_00450 and GMKJHAEL_00451) or (GMKJHAEL_00450 and GMKJHAEL_00451 and GMKJHAEL_00686) | -
Sulfate transport via ABC system | ATP [cytosol] + H2O [cytosol] + Sulfate [extracellular space] → ADP [cytosol] + H+ [cytosol] + Phosphate [cytosol] + Sulfate [cytosol] | several | 3.6.3.25 | GMKJHAEL_00234 | -
Taurine transport via ABC system | ATP [cytosol] + H2O [cytosol] + Taurine [extracellular space] → ADP [cytosol] + H+ [cytosol] + Phosphate [cytosol] + Taurine [cytosol] | several | 3.6.3.36 | GMKJHAEL_00867 | -
Thiamine transport via ABC system | ATP [cytosol] + H2O [cytosol] + Thiamin [extracellular space] → ADP [cytosol] + H+ [cytosol] + Phosphate [cytosol] + Thiamin [cytosol] | several | - | GMKJHAEL_00152 or GMKJHAEL_00153 or (GMKJHAEL_00152 and GMKJHAEL_00153) | -
Thymine transport inout via proton symport | H+ [extracellular space] + Thymine [extracellular space] → H+ [cytosol] + Thymine [cytosol] | several | - | - | -
Trehalose transport via PEP:Pyr PTS | Phosphoenolpyruvate [cytosol] + Trehalose [extracellular space] → Pyruvate [cytosol] + Alpha,alpha'-Trehalose 6-phosphate [cytosol] | several | 2.7.1.69 | GMKJHAEL_00051 and GMKJHAEL_00450 and GMKJHAEL_00451 | -
L tryptophan reversible transport via proton symport | H+ [extracellular space] + L-Tryptophan [extracellular space] → H+ [cytosol] + L-Tryptophan [cytosol] | several | - | GMKJHAEL_01451 | -
Thiosulfate transport via ABC system | ATP [cytosol] + H2O [cytosol] + Thiosulfate [extracellular space] → ADP [cytosol] + H+ [cytosol] + Phosphate [cytosol] + Thiosulfate [cytosol] | several | 3.6.3.25 | GMKJHAEL_00234 | -
Tetradecanoate transport via proton symport | H+ [periplasm] + Tetradecanoate (n-C14:0) [periplasm] → H+ [cytosol] + Tetradecanoate (n-C14:0) [cytosol] | several | - | - | -
L tyrosine reversible transport via proton symport | H+ [extracellular space] + L-Tyrosine [extracellular space] → H+ [cytosol] + L-Tyrosine [cytosol] | several | - | GMKJHAEL_01451 | -
Uracil transport in via proton symport | H+ [extracellular space] + Uracil [extracellular space] → H+ [cytosol] + Uracil [cytosol] | several | - | GMKJHAEL_00766 | -
L-valine transport via ABC system | ATP [cytosol] + H2O [cytosol] + L-Valine [extracellular space] → ADP [cytosol] + H+ [cytosol] + Phosphate [cytosol] + L-Valine [cytosol] | several | - | GMKJHAEL_00497 or GMKJHAEL_00543 or GMKJHAEL_01631 | -
L valine reversible transport via proton symport | H+ [extracellular space] + L-Valine [extracellular space] → H+ [cytosol] + L-Valine [cytosol] | several | - | GMKJHAEL_00457 or GMKJHAEL_00777 | -
Xanthine transport in via proton symport | H+ [extracellular space] + Xanthine [extracellular space] → H+ [cytosol] + Xanthine [cytosol] | several | - | GMKJHAEL_00670 | -
D-xylose transport via ABC system | ATP [cytosol] + H2O [cytosol] + D-Xylose [extracellular space] → ADP [cytosol] + H+ [cytosol] + Phosphate [cytosol] + D-Xylose [cytosol] | several | - | GMKJHAEL_01331 or (GMKJHAEL_02393 and GMKJHAEL_02396) | -
D-xylose transport in via proton symport | H+ [extracellular space] + D-Xylose [extracellular space] → H+ [cytosol] + D-Xylose [cytosol] | several | - | GMKJHAEL_01771 or GMKJHAEL_02129 | -
Facilitated diffusion | Folate [extracellular space] → Folate [cytosol] | several | - | GMKJHAEL_00205 and GMKJHAEL_00206 and GMKJHAEL_00208 | -
L-lactate transport out via proton symport | H+ [extracellular space] + L-Lactate [cytosol] → H+ [cytosol] + (S)-Lactate [extracellular space] | several | - | - | -
Acetoin transport via ABC system | R Acetoin [extracellular space] + ATP [cytosol] + H2O [cytosol] → R Acetoin [cytosol] + ADP [cytosol] + H+ [cytosol] + Phosphate [cytosol] | several | - | GMKJHAEL_00922 or (GMKJHAEL_00712 and GMKJHAEL_02036) | -
Acetoin efflux  via ABC system | R Acetoin [cytosol] + ATP [cytosol] + H2O [cytosol] → R Acetoin [extracellular space] + ADP [cytosol] + H+ [cytosol] + Phosphate [cytosol] | several | - | GMKJHAEL_00712 and GMKJHAEL_02036 | -
Choline transport via ABC system | ATP [cytosol] + Choline [extracellular space] + H2O [cytosol] → ADP [cytosol] + Choline [cytosol] + H+ [cytosol] + Phosphate [cytosol] | several | - | GMKJHAEL_01604 or (GMKJHAEL_00234 and GMKJHAEL_02529) or (GMKJHAEL_01416 and GMKJHAEL_01417) | -
T00114b | ATP [cytosol] + Choline [cytosol] + H2O [cytosol] → ADP [cytosol] + Choline [extracellular space] + H+ [cytosol] + Phosphate [cytosol] | several | - | - | -
Cobalt (Co+2) transport via diffusion (extracellular to cytoplasm) | Co2+ [cytosol] ⇌ Co2+ [extracellular space] | several | - | GMKJHAEL_00173 or GMKJHAEL_01752 or GMKJHAEL_01951 | -
Cobalt transport via ABC system | ATP [cytosol] + Co2+ [extracellular space] + H2O [cytosol] → ADP [cytosol] + Co2+ [cytosol] + H+ [cytosol] + Phosphate [cytosol] | several | - | GMKJHAEL_00468 or GMKJHAEL_02588 or (GMKJHAEL_00205 and GMKJHAEL_00206 and GMKJHAEL_00208) | -
Copper transport via ABC system | ATP [cytosol] + Copper [extracellular space] + H2O [cytosol] → ADP [cytosol] + Copper [cytosol] + H+ [cytosol] + Phosphate [cytosol] | several | 3.6.3.4 | GMKJHAEL_02350 | -
Copper export via ATPase | ATP [cytosol] + Copper [cytosol] + H2O [cytosol] → ADP [cytosol] + Copper [extracellular space] + H+ [cytosol] + Phosphate [cytosol] | several | 3.6.3.4 | GMKJHAEL_01160 or GMKJHAEL_01432 or (GMKJHAEL_01411 and GMKJHAEL_01432 and GMKJHAEL_01433) | -
Magnesium transport via ABC system | ATP [cytosol] + H2O [cytosol] + Magnesium [extracellular space] → ADP [cytosol] + H+ [cytosol] + Magnesium [cytosol] + Phosphate [cytosol] | several | 3.6.3.2 | GMKJHAEL_01752 | -
Magnesium transport in/out via permease (no H+) | Magnesium [cytosol] ⇌ Magnesium [extracellular space] | several | - | GMKJHAEL_00173 or GMKJHAEL_00783 or GMKJHAEL_01752 or GMKJHAEL_01951 | -
D-ribose transport via ABC system | ATP [cytosol] + H2O [cytosol] + D-Ribose [extracellular space] → ADP [cytosol] + H+ [cytosol] + Phosphate [cytosol] + D-Ribose [cytosol] | several | 3.6.3.17 | GMKJHAEL_00807 or GMKJHAEL_00818 or GMKJHAEL_01331 or GMKJHAEL_01764 or (GMKJHAEL_00807 and GMKJHAEL_01331) or (GMKJHAEL_01333 and GMKJHAEL_02529) or (GMKJHAEL_01355 and GMKJHAEL_01765) or (GMKJHAEL_00804 and GMKJHAEL_00805 and GMKJHAEL_00806) | -
D ribose transport out via ABC system | ATP [cytosol] + H2O [cytosol] + D-Ribose [cytosol] → ADP [cytosol] + H+ [cytosol] + Phosphate [cytosol] + D-Ribose [extracellular space] | several | - | GMKJHAEL_00807 and GMKJHAEL_01331 | -
Zinc transport out via antiport | H+ [extracellular space] + Potassium [extracellular space] + Zinc [cytosol] → H+ [cytosol] + Potassium [cytosol] + Zinc [extracellular space] | several | - | GMKJHAEL_00771 | -
Zinc transport via ABC system | ATP [cytosol] + H2O [cytosol] + Zinc [extracellular space] → ADP [cytosol] + H+ [cytosol] + Phosphate [cytosol] + Zinc [cytosol] | several | 3.6.3.5 | GMKJHAEL_00473 or GMKJHAEL_01565 or GMKJHAEL_02036 or GMKJHAEL_02588 or (GMKJHAEL_01298 and GMKJHAEL_02100) or (GMKJHAEL_01203 and GMKJHAEL_01204 and GMKJHAEL_01205) | -